One subsystem of KBase model GCF_000463355.1, a genome-scale metabolic model of Streptococcus intermedius B196: 51 reactions and 35 genes.
The model file names no subsystems; reactions are grouped by the subsystem or pathway that their identifiers have in BiGG, VMH, KEGG or MetaCyc, so a group may be only a fragment of its pathway.

- ATP + CMP + H+ <=> ADP + CDP in the cytosol. ATP:CMP phosphotransferase (EC 2.7.4.14, 2.7.4.25), encoded by SIR_RS12925. KEGG R00512.
- CDP + trdrd => H2O + dCDP + trdox in the cytosol. 2'-Deoxycytidine diphosphate:oxidized-thioredoxin 2'-oxidoreductase (EC 1.17.4.1), encoded by SIR_RS15060 and SIR_RS19020 and SIR_RS15050. KEGG R02024.
- ATP + dCDP <=> ADP + dCTP in the cytosol. ATP:dCDP phosphotransferase (EC 2.7.4.6), encoded by SIR_RS14195. KEGG R02326.
- dCTP + Cytidine <=> CMP + H+ + dCDP in the cytosol. dCTP:cytidine 5'-phosphotransferase (EC 2.7.1.48), encoded by SIR_RS12965. KEGG R02371.
- ATP + H+ + dCMP <=> ADP + dCDP in the cytosol. ATP:dCMP phosphotransferase (EC 2.7.4.14, 2.7.4.25), encoded by SIR_RS12925. KEGG R01665.
- Uridine + dCTP <=> H+ + UMP + dCDP in the cytosol. dCTP:uridine 5'-phosphotransferase (EC 2.7.1.48), encoded by SIR_RS12965. KEGG R02327.
- dATP + Uridine <=> H+ + UMP + dADP in the cytosol. dATP:uridine 5'-phosphotransferase (EC 2.7.1.48), encoded by SIR_RS12965. KEGG R01549.
- Uridine + TTP <=> H+ + UMP + dTDP in the cytosol. dTTP:uridine 5'-phosphotransferase (EC 2.7.1.48), encoded by SIR_RS12965. KEGG R02097.
- UTP + Uridine <=> UDP + H+ + UMP in the cytosol. UTP:uridine 5'-phosphotransferase (EC 2.7.1.48), encoded by SIR_RS12965. KEGG R00967.
- dGTP + Uridine <=> H+ + UMP + dGDP in the cytosol. dGTP:uridine 5'-phosphotransferase (EC 2.7.1.48), encoded by SIR_RS12965. KEGG R01880.
- GTP + Uridine <=> GDP + H+ + UMP in the cytosol. GTP:uridine 5'-phosphotransferase (EC 2.7.1.48), encoded by SIR_RS12965. KEGG R00968.
- ATP + Uridine <=> ADP + H+ + UMP in the cytosol. ATP:uridine 5'-phosphotransferase (EC 2.7.1.48), encoded by SIR_RS12965. KEGG R00964.
- Uridine + dUTP <=> H+ + UMP + dUDP in the cytosol. dUTP:uridine 5'-phosphotransferase (EC 2.7.1.48), encoded by SIR_RS12965. KEGG R02332.
- ITP + Uridine <=> H+ + IDP + UMP in the cytosol. ITP:uridine 5'-phosphotransferase (EC 2.7.1.48), encoded by SIR_RS12965. KEGG R00970.
- ITP + Cytidine <=> CMP + H+ + IDP in the cytosol. ITP:cytidine 5'-phosphotransferase (EC 2.7.1.48), encoded by SIR_RS12925. KEGG R00962.
- ATP + H+ + UMP => ADP + UDP in the cytosol. ATP:UMP phosphotransferase (EC 2.7.4.14, 2.7.4.22, 2.7.4.4), no gene assigned. KEGG R00158.
- dUTP + Cytidine <=> CMP + H+ + dUDP in the cytosol. dUTP:cytidine 5'-phosphotransferase (EC 2.7.1.48), encoded by SIR_RS12965. KEGG R02372.
- ATP + dUDP <=> ADP + dUTP in the cytosol. ATP:dUDP phosphotransferase (EC 2.7.4.6), encoded by SIR_RS14195. KEGG R02331.
- H2O + dUTP => PPi + 2 H+ + dUMP in the cytosol. dUTP nucleotidohydrolase (EC 3.6.1.19, 3.6.1.23), encoded by SIR_RS18335. KEGG R02100.
- ATP + Deoxyuridine <=> ADP + H+ + dUMP in the cytosol. ATP:deoxyuridine 5'-phosphotransferase (EC 2.7.1.21), encoded by SIR_RS13730. KEGG R02099.
- 5-10-Methylenetetrahydrofolate + dUMP => dTMP + Dihydrofolate in the cytosol. 5,10-Methylenetetrahydrofolate:dUMP C-methyltransferase (EC 2.1.1.45), encoded by SIR_RS14305. KEGG R02101.
- ATP + Thymidine <=> ADP + H+ + dTMP in the cytosol. ATP:thymidine 5'-phosphotransferase (EC 2.7.1.21), encoded by SIR_RS13730. KEGG R01567.
- ATP + H+ + dTMP <=> ADP + dTDP in the cytosol. ATP:dTMP phosphotransferase (EC 2.7.4.12, 2.7.4.13, 2.7.4.9), encoded by SIR_RS15935. KEGG R02094.
- TTP + Cytidine <=> CMP + H+ + dTDP in the cytosol. dTTP:cytidine 5'-phosphotransferase (EC 2.7.1.48), encoded by SIR_RS12965. KEGG R02096.
- ATP + dTDP <=> ADP + TTP in the cytosol. ATP:dTDP phosphotransferase (EC 2.7.4.6), encoded by SIR_RS14195. KEGG R02093.
- dGTP + Cytidine <=> CMP + H+ + dGDP in the cytosol. dGTP:cytidine 5'-phosphotransferase (EC 2.7.1.48), encoded by SIR_RS12965. KEGG R02091.
- dATP + Cytidine <=> CMP + H+ + dADP in the cytosol. dATP:cytidine 5'-phosphotransferase (EC 2.7.1.48), encoded by SIR_RS12965. KEGG R01548.
- NADPH + H+ + trdox <=> NADP + trdrd in the cytosol. NADPH:oxidized-thioredoxin oxidoreductase (EC 1.6.4.5, 1.8.1.9), encoded by SIR_RS16630 and SIR_RS12320. KEGG R02016.
- CTP + trdrd => H2O + dCTP + trdox in the cytosol. 2'-Deoxyuridine 5'-triphosphate:oxydized-thioredoxin 2'-oxidoreductase (EC 1.17.4.2), encoded by SIR_RS18895. KEGG R02022.
- UTP + trdrd => H2O + dUTP + trdox in the cytosol. 2'-Deoxyuridine 5'-triphosphate:oxydized-thioredoxin 2'-oxidoreductase (EC 1.17.4.2), encoded by SIR_RS18895. KEGG R02023.
- UDP + trdrd => H2O + dUDP + trdox in the cytosol. 2'-Deoxyuridine 5'-diphosphate:oxidized-thioredoxin 2'-oxidoreductase (EC 1.17.4.1), encoded by SIR_RS15060 and SIR_RS19020 and SIR_RS15050. KEGG R02018.
- ATP + CDP <=> ADP + CTP in the cytosol. ATP:CDP phosphotransferase (EC 2.7.4.6), encoded by SIR_RS14195. KEGG R00570.
- ATP + NH3 + UTP <=> ADP + Phosphate + CTP + 2 H+ in the cytosol. UTP:ammonia ligase(ADP-forming) (EC 6.3.4.2), encoded by SIR_RS17440. KEGG R00571.
- H2O + H+ + dCMP => NH3 + dUMP in the cytosol. dCMP aminohydrolase (EC 3.5.4.12), encoded by SIR_RS13940. KEGG R01663.
- PRPP + Orotate => PPi + H+ + Orotidylic acid in the cytosol. Orotidine-5'-phosphate:diphosphate phospho-alpha-D-ribosyl-transferase (EC 2.4.2.10), encoded by SIR_RS13300. KEGG R01870.
- H+ + Orotidylic acid => CO2 + UMP in the cytosol. orotidine-5'-phosphate carboxy-lyase (UMP-forming) (EC 4.1.1.23), encoded by SIR_RS13290. KEGG R00965.
- H2O + S-Dihydroorotate <=> H+ + N-Carbamoyl-L-aspartate in the cytosol. (S)-Dihydroorotate amidohydrolase (EC 3.5.2.3), encoded by SIR_RS13445. KEGG R01993.
- GTP + Cytidine <=> GDP + CMP + H+ in the cytosol. GTP:cytidine 5'-phosphotransferase (EC 2.7.1.-, 2.7.1.48), encoded by SIR_RS12965. KEGG R00517.
- H2O + 2 ATP + L-Glutamine + H2CO3 => 2 ADP + Phosphate + L-Glutamate + 2 H+ + Carbamoylphosphate in the cytosol. hydrogen-carbonate:L-glutamine amido-ligase (ADP-forming, carbamate-phosphorylating) (EC 6.3.5.5), encoded by SIR_RS14150 and SIR_RS14155. KEGG R00575.
- L-Aspartate + Carbamoylphosphate => Phosphate + H+ + N-Carbamoyl-L-aspartate in the cytosol. Carbamoyl-phosphate:L-aspartate carbamoyltransferase (EC 2.1.3.2), encoded by SIR_RS14160. KEGG R01397.
- ATP + Cytidine <=> ADP + CMP + H+ in the cytosol. ATP:cytidine 5'-phosphotransferase (EC 2.7.1.-, 2.7.1.213, 2.7.1.48), encoded by SIR_RS12965. KEGG R00513.
- H2O + H+ + Deoxycytidine => NH3 + Deoxyuridine in the cytosol. Deoxycytidine aminohydrolase (EC 3.5.4.14, 3.5.4.5), encoded by SIR_RS14075. KEGG R02485.
- Phosphate + Deoxyuridine <=> Uracil + deoxyribose-1-phosphate in the cytosol. deoxyuridine:orthophosphate 2-deoxy-D-ribosyltransferase (EC 2.4.2.1, 2.4.2.23, 2.4.2.3), encoded by (SIR_RS14925 and SIR_RS14920) or SIR_RS14085. KEGG R02484.
- Uracil + ribose-5-phosphate => H2O + Pseudouridine 5'-phosphate in the cytosol. uracil hydro-lyase (adding D-ribose 5-phosphate;pseudouridine-5'-phosphate-forming) (EC 3.2.-.-, 4.2.1.70), encoded by (SIR_RS17470 and SIR_RS12535) or (SIR_RS16135 and SIR_RS11675 and SIR_RS14345 and SIR_RS17830). KEGG R01055.
- Uracil + PRPP => PPi + H+ + UMP in the cytosol. UMP:diphosphate phospho-alpha-D-ribosyltransferase (EC 2.4.2.9), encoded by SIR_RS14170 and SIR_RS15985. KEGG R00966.
- Phosphate + Uridine <=> Uracil + Ribose 1-phosphate in the cytosol. Uridine:phosphate alpha-D-ribosyltransferase (EC 2.4.2.2, 2.4.2.3), encoded by SIR_RS14085 or (SIR_RS11455 and SIR_RS17800). KEGG R01876.
- Phosphate + Cytidine <=> Cytosine + Ribose 1-phosphate in the cytosol. Cytidine:orthophosphate alpha-D-ribosyltransferase (EC 2.4.2.2), encoded by SIR_RS14085. KEGG R02296.
- H2O + H+ + Cytidine => NH3 + Uridine in the cytosol. Cytidine aminohydrolase (EC 3.5.4.5), encoded by SIR_RS14075. KEGG R01878.
- ATP + UDP <=> ADP + UTP in the cytosol. ATP:UDP phosphotransferase (EC 2.7.4.6), encoded by SIR_RS14195. KEGG R00156.
- H2O + ATP + L-Glutamine + UTP => ADP + Phosphate + L-Glutamate + CTP + 2 H+ in the cytosol. UTP:L-glutamine amido-ligase (ADP-forming) (EC 6.3.4.2), encoded by SIR_RS17440. KEGG R00573.
- UTP + Cytidine <=> UDP + CMP + H+ in the cytosol. UTP:cytidine 5'-phosphotransferase (EC 2.7.1.48), encoded by SIR_RS12965. KEGG R00516.

Genes: SIR_RS12925, SIR_RS14195, SIR_RS12965, SIR_RS18895, SIR_RS13290, SIR_RS13940, SIR_RS13300, SIR_RS13445, SIR_RS13730, SIR_RS17470, SIR_RS12535, SIR_RS16135, SIR_RS11675, SIR_RS14345, SIR_RS17830, SIR_RS14170, SIR_RS15985, SIR_RS17440, SIR_RS14160, SIR_RS14150, SIR_RS14155, SIR_RS14085, SIR_RS11455, SIR_RS17800, SIR_RS14075, SIR_RS15060, SIR_RS19020, SIR_RS15050, SIR_RS14925, SIR_RS14920, SIR_RS18335, SIR_RS15935, SIR_RS16630, SIR_RS12320, SIR_RS14305

Subsystem: Pyrimidine metabolism